AGORA2 Acinetobacter baumannii Naval 17: Peptide metabolism
Organism: Acinetobacter baumannii Naval 17
18 reactions and 6 genes.

reaction | equation | compartment | EC | gene rule | PMID
ALAASP1c: Hydrolysis of L-alanyl-L-aspartate | L-alanyl-L-aspartate + H2O <=> L-alanine + L-aspartate | cytosol | 3.4.11.23 | (ACINNAV7_RS17170 or ACINNAV7_RS18995) or ACINNAV7_RS12115 or (ACINNAV7_RS17815 or ACINNAV7_RS06770) or ACINNAV7_RS18725 | -
ALAGLN1c: Hydrolysis of L-alanyl-L-glutamine | L-alanyl-L-glutamine + H2O <=> L-alanine + L-glutamine | cytosol | 3.4.11.23 | (ACINNAV7_RS17170 or ACINNAV7_RS18995) or ACINNAV7_RS12115 or (ACINNAV7_RS06770 or ACINNAV7_RS17815) or ACINNAV7_RS18725 | -
ALAGLU1c: Hydrolysis of L-alanyl-L-glutamate | L-alanyl-L-glutamate + H2O <=> L-alanine + L-glutamate | cytosol | 3.4.11.23 | (ACINNAV7_RS18995 or ACINNAV7_RS17170) or ACINNAV7_RS12115 or (ACINNAV7_RS17815 or ACINNAV7_RS06770) or ACINNAV7_RS18725 | -
ALAGLY1c: Hydrolysis of L-alanylglycine | L-alanylglycine + H2O <=> L-alanine + Glycine | cytosol | 3.4.11.23 | (ACINNAV7_RS17170 or ACINNAV7_RS18995) or ACINNAV7_RS12115 or (ACINNAV7_RS06770 or ACINNAV7_RS17815) or ACINNAV7_RS18725 | -
ALAHIS1c: Hydrolysis of L-alanyl-L-histidine | L-alanyl-L-histidine + H2O <=> L-alanine + L-histidine | cytosol | 3.4.11.23 | (ACINNAV7_RS17170 or ACINNAV7_RS18995) or ACINNAV7_RS12115 or (ACINNAV7_RS06770 or ACINNAV7_RS17815) or ACINNAV7_RS18725 | -
ALALEU1c: Hydrolysis of L-alanyl-L-leucine | L-alanyl-L-leucine + H2O <=> L-alanine + L-leucine | cytosol | 3.4.11.23 | (ACINNAV7_RS18995 or ACINNAV7_RS17170) or ACINNAV7_RS12115 or (ACINNAV7_RS06770 or ACINNAV7_RS17815) or ACINNAV7_RS18725 | -
ALATHR1c: Hydrolysis of L-alanyl-L-threonine | L-alanyl-L-threonine + H2O <=> L-alanine + L-threonine | cytosol | 3.4.11.23 | (ACINNAV7_RS17170 or ACINNAV7_RS18995) or ACINNAV7_RS12115 or (ACINNAV7_RS06770 or ACINNAV7_RS17815) or ACINNAV7_RS18725 | -
METALA1c: Hydrolysis of L-methionyl-L-alanine | H2O + L-methionyl-L-alanine <=> L-alanine + L-methionine | cytosol | 3.4.11.23 | (ACINNAV7_RS17170 or ACINNAV7_RS18995) or ACINNAV7_RS12115 or (ACINNAV7_RS06770 or ACINNAV7_RS17815) or ACINNAV7_RS18725 | -
GLYMET1c: Hydrolysis of Glycyl-L-methionine | Glycyl-L-methionine + H2O <=> Glycine + L-methionine | cytosol | 3.4.11.23 | (ACINNAV7_RS18995 or ACINNAV7_RS17170) or ACINNAV7_RS12115 or (ACINNAV7_RS06770 or ACINNAV7_RS17815) or ACINNAV7_RS18725 | -
GLYASN1c: Hydrolysis of Glycyl-L-asparagine | Glycyl-L-asparagine + H2O <=> L-asparagine + Glycine | cytosol | 3.4.11.23 | (ACINNAV7_RS18995 or ACINNAV7_RS17170) or ACINNAV7_RS12115 or (ACINNAV7_RS17815 or ACINNAV7_RS06770) or ACINNAV7_RS18725 | -
GLYASP1c: Hydrolysis of Glycyl-L-aspartate | Glycyl-L-aspartate + H2O <=> L-aspartate + Glycine | cytosol | 3.4.11.23 | (ACINNAV7_RS18995 or ACINNAV7_RS17170) or ACINNAV7_RS12115 or (ACINNAV7_RS17815 or ACINNAV7_RS06770) or ACINNAV7_RS18725 | -
GLYGLN1c: Hydrolysis of Glycyl-L-glutamine | Glycyl-L-glutamine + H2O <=> L-glutamine + Glycine | cytosol | 3.4.11.23 | (ACINNAV7_RS17170 or ACINNAV7_RS18995) or ACINNAV7_RS12115 or (ACINNAV7_RS17815 or ACINNAV7_RS06770) or ACINNAV7_RS18725 | -
GLYGLU1c: Hydrolysis of Glycyl-L-glutamate | Glycyl-L-glutamate + H2O <=> L-glutamate + Glycine | cytosol | 3.4.11.23 | (ACINNAV7_RS18995 or ACINNAV7_RS17170) or ACINNAV7_RS12115 or (ACINNAV7_RS06770 or ACINNAV7_RS17815) or ACINNAV7_RS18725 | -
GLYLEUHYDROc: Hydrolysis of Glycylleucine | Glycylleucine + H2O <=> Glycine + L-leucine | cytosol | 3.4.11.2 | (ACINNAV7_RS17170 or ACINNAV7_RS18995) or ACINNAV7_RS12115 or (ACINNAV7_RS06770 or ACINNAV7_RS17815) or ACINNAV7_RS18725 | -
GLYPHEHYc: Hydrolysis of Glycylphenylalanine | Glycylphenylalanine + H2O <=> Glycine + L-phenylalanine | cytosol | 3.4.11.2 | (ACINNAV7_RS18995 or ACINNAV7_RS17170) or ACINNAV7_RS12115 or (ACINNAV7_RS06770 or ACINNAV7_RS17815) or ACINNAV7_RS18725 | -
GLYPROPRO1c: Hydrolysis of Prolylglycine | Glycylproline + H2O <=> Glycine + L-proline | cytosol | 3.4.13.18 | (ACINNAV7_RS17170 or ACINNAV7_RS18995) or ACINNAV7_RS12115 or (ACINNAV7_RS06770 or ACINNAV7_RS17815) or ACINNAV7_RS18725 | -
GLYTYR1c: Hydrolysis of Glycyl-L-tyrosine | Glycyl-L-tyrosine + H2O <=> Glycine + L-tyrosine | cytosol | 3.4.11.23 | (ACINNAV7_RS17170 or ACINNAV7_RS18995) or ACINNAV7_RS12115 or (ACINNAV7_RS06770 or ACINNAV7_RS17815) or ACINNAV7_RS18725 | -
AMPTASEGC: Gly-Cys aminopeptidase | Gly-Cys + H2O => L-cysteine + Glycine | cytosol | - | (ACINNAV7_RS18995 or ACINNAV7_RS17170) or ACINNAV7_RS12115 or (ACINNAV7_RS06770 or ACINNAV7_RS17815) or ACINNAV7_RS18725 | -

Genes: ACINNAV7_RS17170, ACINNAV7_RS18995, ACINNAV7_RS12115, ACINNAV7_RS17815, ACINNAV7_RS06770, ACINNAV7_RS18725